Cardiolipin Biosynthesis CL(18:0/18:1(9Z)/20:4(5Z,8Z,11Z,14Z)/18:1(11Z)) (SMP0069639, PW070652)

Organism: Mus musculus
Category: Metabolite Pathway / Metabolic
Propagated by homology from SMP0028187

Description
Cardiolipin (CL) is an important component of the inner mitochondrial membrane where it constitutes about 20% of the total lipid composition. It is essential for the optimal function of numerous enzymes that are involved in mitochondrial energy metabolism (Wikipedia). Cardiolipin biosynthesis occurs mainly in the mitochondria, but there also exists an alternative synthesis route for CDP-diacylglycerol that takes place in the endoplasmic reticulum. This second route may supplement this pathway. All membrane-localized enzymes are coloured dark green in the image. First, dihydroxyacetone phosphate (or glycerone phosphate) from glycolysis is used by the cytosolic enzyme glycerol-3-phosphate dehydrogenase [NAD(+)] to synthesize sn-glycerol 3-phosphate. Second, the mitochondrial outer membrane enzyme glycerol-3-phosphate acyltransferase esterifies an acyl-group to the sn-1 position of sn-glycerol 3-phosphate to form 1-acyl-sn-glycerol 3-phosphate (lysophosphatidic acid or LPA). Third, the enzyme 1-acyl-sn-glycerol-3-phosphate acyltransferase converts LPA into phosphatidic acid (PA or 1,2-diacyl-sn-glycerol 3-phosphate) by esterifying an acyl-group to the sn-2 position of the glycerol backbone. PA is then transferred to the inner mitochondrial membrane to continue cardiolipin synthesis. Fourth, magnesium-dependent phosphatidate cytidylyltransferase catalyzes the conversion of PA into CDP-diacylglycerol. Fifth, CDP-diacylglycerol--glycerol-3-phosphate 3-phosphatidyltransferase synthesizes phosphatidylglycerophosphate (PGP). Sixth, phosphatidylglycerophosphatase and protein-tyrosine phosphatase dephosphorylates PGP to form phosphatidylglycerol (PG). Last, cardiolipin synthase catalyzes the synthesis of cardiolipin by transferring a phosphatidyl group from a second CDP-diacylglycerol to PG. It requires a divalent metal cation cofactor.

Reactions and transport
1. NADH + Dihydroxyacetone phosphate + Hydrogen Ion => NAD + Glycerol 3-phosphate; catalysed by Glycerol-3-phosphate dehydrogenase [NAD(+)], cytoplasmic (Gpd1)
2. Stearoyl-CoA + Glycerol 3-phosphate => Coenzyme A + LPA(18:0/0:0); catalysed by Glycerol-3-phosphate acyltransferase 1, mitochondrial (Gpam)
3. LPA(18:0/0:0) + Oleoyl-CoA => Coenzyme A + PA(18:0/18:1(9Z)); catalysed by 1-acyl-sn-glycerol-3-phosphate acyltransferase epsilon (Agpat5)
4. Transport: PA(18:0/18:1(9Z)) [Mitochondrial Outer Membrane] => PA(18:0/18:1(9Z)) [Mitochondrial Inner Membrane]
5. Cytidine triphosphate + PA(18:0/18:1(9Z)) => CDP-DG(18:0/18:1(9Z)) + Pyrophosphate; catalysed by Phosphatidate cytidylyltransferase 2 (Cds2); EC 2.7.7.41
6. CDP-DG(18:0/18:1(9Z)) + Glycerol 3-phosphate => Cytidine monophosphate + PGP(18:0/18:1(9Z)); catalysed by CDP-diacylglycerol--glycerol-3-phosphate 3-phosphatidyltransferase, mitochondrial (Pgs1); EC 2.7.8.5
7. Water + PGP(18:0/18:1(9Z)) => PG(18:0/18:1(9Z)) + Phosphate; catalysed by Phosphatidylglycerophosphatase and protein-tyrosine phosphatase 1 (Ptpmt1)
8. PG(18:0/18:1(9Z)) + CDP-DG(20:4(5Z,8Z,11Z,14Z)/18:1(11Z)) => Cytidine monophosphate + CL(18:0/18:1(9Z)/20:4(5Z,8Z,11Z,14Z)/18:1(11Z)); catalysed by Cardiolipin synthase (CMP-forming) (Crls1)

Linked pathways
Glycolysis via Dihydroxyacetone phosphate

Proteins
Glycerol-3-phosphate acyltransferase 1, mitochondrial (Gpam, Q61586); Phosphatidylglycerophosphatase and protein-tyrosine phosphatase 1 (Ptpmt1, Q66GT5); CDP-diacylglycerol--glycerol-3-phosphate 3-phosphatidyltransferase, mitochondrial (Pgs1, Q8BHF7); Phosphatidate cytidylyltransferase 2 (Cds2, Q99L43); 1-acyl-sn-glycerol-3-phosphate acyltransferase epsilon (Agpat5, Q9D1E8); Cardiolipin synthase (CMP-forming) (Crls1, Q80ZM8); Glycerol-3-phosphate dehydrogenase [NAD(+)], cytoplasmic (Gpd1, P13707)

Metabolites
CDP-DG(18:0/18:1(9Z)); CDP-DG(20:4(5Z,8Z,11Z,14Z)/18:1(11Z)); CL(18:0/18:1(9Z)/20:4(5Z,8Z,11Z,14Z)/18:1(11Z)); Coenzyme A; Cytidine monophosphate; Cytidine triphosphate; Dihydroxyacetone phosphate; Glycerol 3-phosphate; Hydrogen Ion; LPA(18:0/0:0); NAD; NADH; Oleoyl-CoA; PA(18:0/18:1(9Z)); PG(18:0/18:1(9Z)); PGP(18:0/18:1(9Z)); Phosphate; Pyrophosphate; Stearoyl-CoA; Water

References
PMID 22409430